Pseudomonas_aeruginosa_BLD18_SEED_model (liaochen1988/Source_code_for_Pseudomonas_Metabolomics_Paper): Reactions with no subsystem (part 1 of 3)
Organism: Pseudomonas aeruginosa
424 reactions and 319 genes.

1. N-Acyl-L-aspartate amidohydrolase (rxn00390_c0), EC 3.5.1.15
   H2O + N-Acyl-L-aspartate <-> L-Aspartate + Carboxylic acid  (cytosol_0)
   Genes: fig|287.6643.peg.5839

2. aminopeptidase (rxn12637_c0), EC 3.4.13.18
   H2O + gly-asp-L <-> Glycine + L-Aspartate  (cytosol_0)
   Genes: (fig|287.6643.peg.2570 or fig|287.6643.peg.1776 or fig|287.6643.peg.1430) or fig|287.6643.peg.1223 or fig|287.6643.peg.2023

3. Gly-Phe aminopeptidase (rxn12846_c0), EC 3.4.11.2
   H2O + Gly-Phe <-> Glycine + L-Phenylalanine  (cytosol_0)
   Genes: (fig|287.6643.peg.2570 or fig|287.6643.peg.1430 or fig|287.6643.peg.1776) or fig|287.6643.peg.1223 or fig|287.6643.peg.2023

4. aminopeptidase (rxn12641_c0), EC 3.4.13.18
   H2O + L-alanylglycine <-> Glycine + L-Alanine  (cytosol_0)
   Genes: (fig|287.6643.peg.1776 or fig|287.6643.peg.2570 or fig|287.6643.peg.1430) or fig|287.6643.peg.1223 or fig|287.6643.peg.2023

5. Gly-Try aminopeptidase (rxn12847_c0), EC 3.4.11.2
   H2O + Gly-Tyr <-> Glycine + L-Tyrosine  (cytosol_0)
   Genes: (fig|287.6643.peg.2570 or fig|287.6643.peg.1776 or fig|287.6643.peg.1430) or fig|287.6643.peg.1223 or fig|287.6643.peg.2023

6. aminopeptidase (rxn12646_c0), EC 3.4.13.18
   H2O + Gly-Gln <-> Glycine + L-Glutamine  (cytosol_0)
   Genes: (fig|287.6643.peg.2570 or fig|287.6643.peg.1776 or fig|287.6643.peg.1430) or fig|287.6643.peg.1223 or fig|287.6643.peg.2023

7. Gly-Cys aminopeptidase (rxn12844_c0), EC 3.4.11.2
   H2O + Gly-Cys <-> Glycine + L-Cysteine  (cytosol_0)
   Genes: (fig|287.6643.peg.1430 or fig|287.6643.peg.2570 or fig|287.6643.peg.1776) or fig|287.6643.peg.1223 or fig|287.6643.peg.2023

8. methionyl aminopeptidase (rxn12634_c0)
   H2O + gly-glu-L <-> L-Glutamate + Glycine  (cytosol_0)
   Genes: (fig|287.6643.peg.1776 or fig|287.6643.peg.2570 or fig|287.6643.peg.1430) or fig|287.6643.peg.1223 or fig|287.6643.peg.2023

9. 10-Formyltetrahydrofolate:L-glutamate ligase (ADP-forming) (rxn01210_c0), EC 6.3.2.12, 6.3.2.17
   ATP + L-Glutamate + 10-Formyltetrahydrofolate -> ADP + Phosphate + H+ + 10-Formyl-THF-L-glutamate  (cytosol_0)
   Genes: fig|287.6643.peg.1995 and fig|287.6643.peg.1995

10. methionyl aminopeptidase (rxn12640_c0)
   H2O + ala-L-glu-L <-> L-Glutamate + L-Alanine  (cytosol_0)
   Genes: (fig|287.6643.peg.2570 or fig|287.6643.peg.1776 or fig|287.6643.peg.1430) or fig|287.6643.peg.1223 or fig|287.6643.peg.2023

11. 4-Hydroxy-L-glutamate:2-oxoglutarate aminotransferase (rxn02339_c0), EC 2.6.1.23
   2-Oxoglutarate + 4-Hydroxy-L-glutamate <-> L-Glutamate + 4-Hydroxy-2-oxoglutarate  (cytosol_0)
   Genes: fig|287.6643.peg.5900 or fig|287.6643.peg.3517 or fig|287.6643.peg.857 or fig|287.6643.peg.6477 or fig|287.6643.peg.4907 or fig|287.6643.peg.315

12. gamma glutamyltranspeptidase family protein (rxn02792_c0), EC 2.3.2.2
   L-Glutamate + H+ + L-3-Cyanoalanine -> H2O + CO2 + gamma-Glutamyl-3-aminopropiononitrile  (cytosol_0)
   Genes: fig|287.6643.peg.423 or fig|287.6643.peg.4413 or fig|287.6643.peg.180

13. ATP:L-glutamate 1-phosphotransferase (rxn00181_c0), EC 2.7.2.13
   ATP + L-Glutamate + H+ <-> ADP + L-Glutamyl 1-phosphate  (cytosol_0)
   Genes: fig|287.6643.peg.625

14. GramNegativeBiomass auto biomass (biomass0)
   0.154519 L-Phenylalanine + 0.00309647 Menaquinone 8 + 0.0250106 Peptidoglycan polymer (n subunits) + 0.00309647 Putrescine + 0.00309647 GSH + 0.00309647 Cl- + 0.010648 Phosphatidylglycerol dioctadecanoyl + 0.211073 L-Threonine + 0.00309647 Siroheme + 0.0908319 UTP + 0.219088 L-Glutamate + 0.00309647 fe3 + 0.200831 L-Aspartate + DNA replication + 0.00309647 Cu2+ + 40.1102 ATP + 0.00309647 Mn2+ + 0.0792636 L-Histidine + 0.00309647 2-Demethylmenaquinone 8 + 0.375389 L-Leucine + 0.00309647 K+ + 0.427934 L-Alanine + 0.00309647 ACP + 0.010648 Dianteisoheptadecanoylphosphatidylethanolamine + 0.352233 L-Valine + 0.246697 L-Arginine + 0.010648 Diisoheptadecanoylphosphatidylglycerol + 0.010648 phosphatidylethanolamine dioctadecanoyl + 0.00309647 Fe2+ + 0.00309647 S-Adenosyl-L-methionine + 0.00309647 FAD + 0.00309647 5-Methyltetrahydrofolate + 0.219088 L-Glutamine + 0.00309647 NAD + 0.00309647 Tetrahydrofolate + 0.184355 L-Proline + 0.00309647 Ubiquinone-8 + 0.00309647 Co2+ + 0.285438 L-Lysine + 0.010648 Dianteisoheptadecanoylphosphatidylglycerol + 0.0250106 Bactoprenyl diphosphate + 0.010881 TTP + 0.021155 dCTP + 0.120677 L-Tyrosine + 0.00309647 10-Formyltetrahydrofolate + RNA transcription + 0.010648 Anteisoheptadecanoylcardiolipin (B. subtilis) + 0.0841036 CTP + 0.00309647 TPP + 0.241799 L-Isoleucine + 0.00309647 Ca2+ + 0.010648 Stearoylcardiolipin (B. subtilis) + 0.00309647 Spermidine + 0.00309647 Pyridoxal phosphate + 0.021155 dGTP + 0.00309647 Sulfate + 0.00309647 Mg + 0.0761465 L-Cysteine + 0.00309647 NADP + Protein biosynthesis + 0.0472019 L-Tryptophan + 0.135407 GTP + 0.179456 L-Serine + 0.127801 L-Methionine + 0.00309647 Heme + 0.00309647 CoA + 0.200831 L-Asparagine + 35.5403 H2O + 0.50987 Glycine + 0.010648 Isoheptadecanoylcardiolipin (B. subtilis) + 0.00309647 Calomide + 0.0250106 core oligosaccharide lipid A + 0.00309647 Zn2+ + 0.00309647 Riboflavin + 0.010648 Diisoheptadecanoylphosphatidylethanolamine + 0.010881 dATP -> 40 ADP + 0.48459 PPi + 0.0250106 Peptidoglycan polymer (n-1 subunits) + 39.9969 Phosphate + Biomass + 0.00309647 Dimethylbenzimidazole + 0.00309647 Cobinamide + 40 H+ + 0.00309647 apo-ACP  (cytosol_0)

15. Peptidoglycan subunit synthesis (rxn10199_c0)
   Undecaprenyl-diphospho-N-acetylmuramoyl--N-acetylglucosamine-L-ala-D-glu-meso-2-6-diaminopimeloyl-D-ala-D-ala + Peptidoglycan polymer (n-1 subunits) <-> Bactoprenyl diphosphate + Peptidoglycan polymer (n subunits)  (cytosol_0)
   Genes: fig|287.6643.peg.5976 or fig|287.6643.peg.5612

16. methionyl aminopeptidase (rxn12644_c0)
   H2O + ala-L-Thr-L <-> L-Alanine + L-Threonine  (cytosol_0)
   Genes: (fig|287.6643.peg.1430 or fig|287.6643.peg.2570 or fig|287.6643.peg.1776) or fig|287.6643.peg.1223 or fig|287.6643.peg.2023

17. aminopeptidase (rxn12639_c0), EC 3.4.13.18
   H2O + Ala-Gln <-> L-Alanine + L-Glutamine  (cytosol_0)
   Genes: (fig|287.6643.peg.1430 or fig|287.6643.peg.2570 or fig|287.6643.peg.1776) or fig|287.6643.peg.1223 or fig|287.6643.peg.2023

18. aminopeptidase (rxn12633_c0), EC 3.4.13.18
   H2O + ala-L-asp-L <-> L-Alanine + L-Aspartate  (cytosol_0)
   Genes: (fig|287.6643.peg.1430 or fig|287.6643.peg.2570 or fig|287.6643.peg.1776) or fig|287.6643.peg.1223 or fig|287.6643.peg.2023

19. aminopeptidase (rxn12642_c0), EC 3.4.13.18
   H2O + Ala-His <-> L-Alanine + L-Histidine  (cytosol_0)
   Genes: (fig|287.6643.peg.1776 or fig|287.6643.peg.2570 or fig|287.6643.peg.1430) or fig|287.6643.peg.1223 or fig|287.6643.peg.2023

20. methionyl aminopeptidase (rxn12636_c0)
   H2O + H+ + met-L-ala-L <-> L-Alanine + L-Methionine  (cytosol_0)
   Genes: (fig|287.6643.peg.1430 or fig|287.6643.peg.2570 or fig|287.6643.peg.1776) or fig|287.6643.peg.1223 or fig|287.6643.peg.2023

21. aminopeptidase (rxn12635_c0), EC 3.4.13.18
   H2O + Gly-Met <-> Glycine + L-Methionine  (cytosol_0)
   Genes: (fig|287.6643.peg.1776 or fig|287.6643.peg.2570 or fig|287.6643.peg.1430) or fig|287.6643.peg.1223 or fig|287.6643.peg.2023

22. Gly-Leu aminopeptidase (rxn12845_c0), EC 3.4.11.2
   H2O + Gly-Leu <-> Glycine + L-Leucine  (cytosol_0)
   Genes: (fig|287.6643.peg.1430 or fig|287.6643.peg.2570 or fig|287.6643.peg.1776) or fig|287.6643.peg.1223 or fig|287.6643.peg.2023

23. Glycodeoxycholate amidohydrolase (rxn03094_c0), EC 3.5.1.24
   H2O + Glycodeoxycholate <-> Glycine + Deoxycholate  (cytosol_0)
   Genes: fig|287.6643.peg.6535 or fig|287.6643.peg.6590 or fig|287.6643.peg.4973 or fig|287.6643.peg.5869

24. methionyl aminopeptidase (rxn12645_c0)
   H2O + gly-asn-L <-> Glycine + L-Asparagine  (cytosol_0)
   Genes: (fig|287.6643.peg.2570 or fig|287.6643.peg.1430 or fig|287.6643.peg.1776) or fig|287.6643.peg.1223 or fig|287.6643.peg.2023

25. Taurodeoxycholate amidohydrolase (rxn03095_c0), EC 3.5.1.24
   H2O + Taurodeoxycholate <-> Taurine + Deoxycholate  (cytosol_0)
   Genes: fig|287.6643.peg.6590 or fig|287.6643.peg.5869 or fig|287.6643.peg.4973 or fig|287.6643.peg.6535

26. N(alpha)-Benzyloxycarbonyl-L-leucine urethanehydrolase (rxn01854_c0), EC 3.5.1.64
   H2O + H+ + N(alpha)-Benzyloxycarbonyl-L-leucine <-> CO2 + L-Leucine + Phenylcarbinol  (cytosol_0)
   Genes: fig|287.6643.peg.6023

27. L-Histidinol:NAD+ oxidoreductase (rxn00859_c0), EC 1.1.1.23
   H2O + 2 NAD + L-Histidinol <-> 2 NADH + 3 H+ + L-Histidine  (cytosol_0)
   Genes: fig|287.6643.peg.5329

28. L-Glutamine:D-glutamyl-peptide 5-glutamyltransferase (rxn11585_c0), EC 2.3.2.1
   L-Glutamine + D-Glutamyl-peptide <-> NH3 + 5-L-Glutamyl-D-glutamyl-peptide  (cytosol_0)
   Genes: fig|287.6643.peg.2289

29. thiazole phosphate synthesis (rxn09310_c0)
   ATP + L-Tyrosine + L-Cysteine + 1-deoxy-D-xylulose5-phosphate -> H2O + CO2 + PPi + AMP + L-Alanine + 2 H+ + 4-Methyl-5--2-phosphoethyl-thiazole + 4-Hydroxy-benzylalcohol  (cytosol_0)
   Genes: (fig|287.6643.peg.3555 or fig|287.6643.peg.2200) and unknown genes and fig|287.6643.peg.443 and unknown genes

30. L phenylalanine tetrahydrobiopterin oxygen oxidoreductase4 hydroxylating (rxn04989_c0), EC 1.14.16.1
   O2 + L-Phenylalanine + Tetrahydrobiopterin -> L-Tyrosine + 4a-Hydroxytetrahydrobiopterin  (cytosol_0)
   Genes: fig|287.6643.peg.4905

31. 4a-hydroxytetrahydrobiopterin hydro-lyase (rxn03236_c0), EC 4.2.1.96
   4a-Hydroxytetrahydrobiopterin <-> H2O + Dihydrobiopterin  (cytosol_0)
   Genes: fig|287.6643.peg.4906

32. Acyl-CoA hydrolase (rxn05824_c0), EC 3.1.2.18, 3.1.2.19, 3.1.2.20
   H2O + Acyl-CoA <-> CoA + Carboxylic acid + 2 H+  (cytosol_0)
   Genes: fig|287.6643.peg.1343 or fig|287.6643.peg.2653 or fig|287.6643.peg.6571

33. rxn07056 (rxn07056_c0), EC 3.5.1.1, 3.5.1.12, 3.5.1.19
   H2O + Amide <-> NH3 + Carboxylic acid  (cytosol_0)
   Genes: fig|287.6643.peg.1490 or fig|287.6643.peg.340

34. Methylenediurea aminohydrolase (rxn03505_c0), EC 3.5.3.21
   2 H2O + 2 H+ + Methylenediurea <-> CO2 + 2 NH3 + N-(Hydroxymethyl)urea  (cytosol_0)
   Genes: fig|287.6643.peg.4234

35. N-(Aminomethyl)urea aminohydrolase (rxn03508_c0), EC 3.5.3.21
   H2O + N-(Aminomethyl)urea <-> NH3 + N-(Hydroxymethyl)urea  (cytosol_0)
   Genes: fig|287.6643.peg.4234

36. FACOAL160(ISO) (rxn05250_c0), EC 6.2.1.3
   ATP + CoA + fa6 -> PPi + AMP + fa6coa  (cytosol_0)
   Genes: fig|287.6643.peg.1805 or fig|287.6643.peg.1191 or fig|287.6643.peg.1804 or fig|287.6643.peg.4125

37. isohexadecanoyl-1-acylglycerol-3-phosphate O-acyltransferase (rxn10219_c0), EC 2.3.1.51
   fa6coa + 1-isohexadecanoyl-sn-glycerol 3-phosphate -> CoA + H+ + 1,2-diisohexadecanoyl-sn-glycerol 3-phosphate  (cytosol_0)
   Genes: fig|287.6643.peg.420

38. isohexadecanoyl-phosphatidate cytidylyltransferase (rxn10225_c0), EC 2.7.7.41
   CTP + 1,2-diisohexadecanoyl-sn-glycerol 3-phosphate <-> PPi + H+ + CDP-1,2-diisohexadecanoylglycerol  (cytosol_0)
   Genes: fig|287.6643.peg.1436 or fig|287.6643.peg.3001

39. isohexadecanoyl-CDPdiacylglycerol-serine O-phosphatidyltransferase (rxn10231_c0), EC 2.7.8.8
   L-Serine + CDP-1,2-diisohexadecanoylglycerol -> CMP + 2 H+ + Diisohexadecanoylphosphatidylserine  (cytosol_0)
   Genes: fig|287.6643.peg.5604

40. isohexadecanoyl-phosphatidylserine decarboxylase (rxn10237_c0), EC 4.1.1.65
   2 H+ + Diisohexadecanoylphosphatidylserine <-> CO2 + Diisohexadecanoylphosphatidylethanolamine  (cytosol_0)
   Genes: fig|287.6643.peg.5879

41. isohexadecanoyl-CDPdiacylglycerol:sn-glycerol-3-phosphate 3-phosphatidyltransferase (rxn10264_c0), EC 2.7.8.5
   Glycerol-3-phosphate + CDP-1,2-diisohexadecanoylglycerol <-> CMP + Diisohexadecanoylphosphatidylglycerophosphate  (cytosol_0)
   Genes: fig|287.6643.peg.2785

42. isohexadecanoyl-Phosphatidylglycerophosphate phosphohydrolase (rxn10270_c0), EC 3.1.3.27
   H2O + Diisohexadecanoylphosphatidylglycerophosphate -> Phosphate + H+ + Diisohexadecanoylphosphatidylglycerol  (cytosol_0)
   Genes: fig|287.6643.peg.986

43. isohexadecanoyl-Diacylglycerol kinase (rxn10258_c0), EC 2.7.1.107
   ATP + 1,2-Diisohexadecanoyl-sn-glycerol <-> ADP + 1,2-diisohexadecanoyl-sn-glycerol 3-phosphate  (cytosol_0)
   Genes: fig|287.6643.peg.1485

44. isohexadecanoyl-glycerol-3-phosphate O-acyltransferase (rxn10210_c0), EC 2.3.1.15
   Glycerol-3-phosphate + fa6coa -> CoA + 1-isohexadecanoyl-sn-glycerol 3-phosphate  (cytosol_0)
   Genes: fig|287.6643.peg.1414

45. 14-methyl-pentadecanoyl-ACP:[acyl-carrier-protein] transferase (rxn05456_c0), EC 2.3.1.0
   CoA + 2 H+ + 14-methyl-pentadecanoyl-ACP <-> fa6coa + ACP  (cytosol_0)
   Genes: fig|287.6643.peg.236 or fig|287.6643.peg.2189

46. Acyl carrier protein acetyltransferase (rxn05457_c0)
   CoA + Myristoyl-ACP <-> Myristoyl-CoA + ACP  (cytosol_0)
   Genes: fig|287.6643.peg.236 or fig|287.6643.peg.2189

47. myristoyl-glycerol-3-phosphate O-acyltransferase (rxn10203_c0), EC 2.3.1.15
   Glycerol-3-phosphate + Myristoyl-CoA -> CoA + 1-tetradecanoyl-sn-glycerol 3-phosphate  (cytosol_0)
   Genes: fig|287.6643.peg.1414

48. 1-tetradecanoyl-sn-glycerol 3-phosphate O-acyltransferase (n-C14:0) (rxn08084_c0), EC 2.3.1.51
   H+ + Myristoyl-ACP + 1-tetradecanoyl-sn-glycerol 3-phosphate -> ACP + 1,2-ditetradecanoyl-sn-glycerol 3-phosphate  (cytosol_0)
   Genes: fig|287.6643.peg.420

49. stearyl-ACP:[acyl-carrier-protein] transferase (rxn05459_c0), EC 2.3.1.3
   CoA + H+ + Octodecanoyl-ACP <-> strcoa + ACP  (cytosol_0)
   Genes: fig|287.6643.peg.2189 or fig|287.6643.peg.236

50. stearoyl-1-acylglycerol-3-phosphate O-acyltransferase (rxn10213_c0), EC 2.3.1.51
   H+ + strcoa + 1-octadecanoyl-sn-glycerol 3-phosphate -> CoA + 1,2-dioctadecanoyl-sn-glycerol 3-phosphate  (cytosol_0)
   Genes: fig|287.6643.peg.420

51. CDP-diacylglycerol synthetase (n-C18:0) (rxn08311_c0), EC 2.7.7.41
   CTP + 1,2-dioctadecanoyl-sn-glycerol 3-phosphate <-> PPi + H+ + CDP-1,2-dioctadecanoylglycerol  (cytosol_0)
   Genes: fig|287.6643.peg.1436 or fig|287.6643.peg.3001

52. Phosphatidylserine syntase (n-C18:0) (rxn09210_c0), EC 2.7.8.8
   L-Serine + CDP-1,2-dioctadecanoylglycerol -> CMP + 2 H+ + phosphatidylserine dioctadecanoyl  (cytosol_0)
   Genes: fig|287.6643.peg.5604

53. Phosphatidylserine decarboxylase (n-C18:0) (rxn09202_c0), EC 4.1.1.65
   2 H+ + phosphatidylserine dioctadecanoyl <-> CO2 + phosphatidylethanolamine dioctadecanoyl  (cytosol_0)
   Genes: fig|287.6643.peg.5879

54. Phosphatidylglycerol synthase (n-C18:0) (rxn09113_c0), EC 2.7.8.5
   Glycerol-3-phosphate + CDP-1,2-dioctadecanoylglycerol <-> CMP + Phosphatidylglycerophosphate dioctadecanoyl  (cytosol_0)
   Genes: fig|287.6643.peg.2785

55. phosphatidylglycerol phosphate phosphatase (n-C18:0) (rxn09106_c0), EC 3.1.3.27
   H2O + Phosphatidylglycerophosphate dioctadecanoyl -> Phosphate + H+ + Phosphatidylglycerol dioctadecanoyl  (cytosol_0)
   Genes: fig|287.6643.peg.986

56. stearoyl-cardiolipin synthase (rxn10336_c0)
   2 Phosphatidylglycerol dioctadecanoyl -> Glycerol + Stearoylcardiolipin (B. subtilis)  (cytosol_0)
   Genes: unknown gene

57. diacylglycerol kinase (n-C18:0) (rxn08299_c0), EC 2.7.1.107
   ATP + 1,2-Diacyl-sn-glycerol dioctadecanoyl <-> ADP + 1,2-dioctadecanoyl-sn-glycerol 3-phosphate  (cytosol_0)
   Genes: fig|287.6643.peg.1485

58. 13-methyl-tetra-decanoyl-ACP:[acyl-carrier-protein] transferase (rxn05453_c0), EC 2.3.1.0
   CoA + 2 H+ + 13-methyl-tetra-decanoyl-ACP <-> fa3coa + ACP  (cytosol_0)
   Genes: fig|287.6643.peg.236 or fig|287.6643.peg.2189

59. isopentadecanoyl-glycerol-3-phosphate O-acyltransferase (rxn10208_c0), EC 2.3.1.15
   Glycerol-3-phosphate + fa3coa -> CoA + 1-isopentadecanoyl-sn-glycerol 3-phosphate  (cytosol_0)
   Genes: fig|287.6643.peg.1414

60. isopentadecanoyl-1-acylglycerol-3-phosphate O-acyltransferase (rxn10217_c0), EC 2.3.1.51
   fa3coa + 1-isopentadecanoyl-sn-glycerol 3-phosphate -> CoA + H+ + 1,2-diisopentadecanoyl-sn-glycerol 3-phosphate  (cytosol_0)
   Genes: fig|287.6643.peg.420

61. isopentadecanoyl-Diacylglycerol kinase (rxn10256_c0), EC 2.7.1.107
   ATP + 1,2-Diisopentadecanoyl-sn-glycerol <-> ADP + 1,2-diisopentadecanoyl-sn-glycerol 3-phosphate  (cytosol_0)
   Genes: fig|287.6643.peg.1485

62. isopentadecanoyl-phosphatidate cytidylyltransferase (rxn10223_c0), EC 2.7.7.41
   CTP + 1,2-diisopentadecanoyl-sn-glycerol 3-phosphate <-> PPi + H+ + CDP-1,2-diisopentadecanoylglycerol  (cytosol_0)
   Genes: fig|287.6643.peg.3001 or fig|287.6643.peg.1436

63. isopentadecanoyl-CDPdiacylglycerol:sn-glycerol-3-phosphate 3-phosphatidyltransferase (rxn10262_c0), EC 2.7.8.5
   Glycerol-3-phosphate + CDP-1,2-diisopentadecanoylglycerol <-> CMP + Diisopentadecanoylphosphatidylglycerophosphate  (cytosol_0)
   Genes: fig|287.6643.peg.2785

64. isopentadecanoyl-Phosphatidylglycerophosphate phosphohydrolase (rxn10268_c0), EC 3.1.3.27
   H2O + Diisopentadecanoylphosphatidylglycerophosphate -> Phosphate + H+ + Diisopentadecanoylphosphatidylglycerol  (cytosol_0)
   Genes: fig|287.6643.peg.986

65. isopentadecanoyl-CDPdiacylglycerol-serine O-phosphatidyltransferase (rxn10229_c0), EC 2.7.8.8
   L-Serine + CDP-1,2-diisopentadecanoylglycerol -> CMP + 2 H+ + Diisopentadecanoylphosphatidylserine  (cytosol_0)
   Genes: fig|287.6643.peg.5604

66. isopentadecanoyl-phosphatidylserine decarboxylase (rxn10235_c0), EC 4.1.1.65
   2 H+ + Diisopentadecanoylphosphatidylserine <-> CO2 + Diisopentadecanoylphosphatidylethanolamine  (cytosol_0)
   Genes: fig|287.6643.peg.5879

67. 2-methylbutanoyl-CoA:[acyl-carrier-protein] transferase (rxn05358_c0), EC 2.3.1.0
   2-Methylbutyryl-CoA + ACP <-> CoA + H+ + 2-methylbutyryl-ACP  (cytosol_0)
   Genes: fig|287.6643.peg.2189 or fig|287.6643.peg.236

68. 4-methyl-3-oxo-hexanoyl-ACP:malonyl-[acyl-carrier-protein] C-acyltransferase (decarboxylating) (rxn05359_c0), EC 2.3.1.0
   Malonyl-acyl-carrierprotein- + 2-methylbutyryl-ACP -> CO2 + ACP + 4-methyl-3-oxo-hexanoyl-ACP  (cytosol_0)
   Genes: (fig|287.6643.peg.4377 or fig|287.6643.peg.2193) and fig|287.6643.peg.1766

69. 2-methylpropionyl-CoA:[acyl-carrier-protein] transferase (rxn05408_c0), EC 2.3.1.0
   Isobutyryl-CoA + ACP <-> CoA + H+ + isobutyryl-ACP  (cytosol_0)
   Genes: fig|287.6643.peg.2189 or fig|287.6643.peg.236

70. 2-methylpropionyl-ACP:malonyl-[acyl-carrier-protein] C-acyltransferase (decarboxylating) (rxn05409_c0), EC 2.3.1.0
   Malonyl-acyl-carrierprotein- + isobutyryl-ACP -> CO2 + ACP + 4-methyl-3-oxo-pentanoyl-ACP  (cytosol_0)
   Genes: fig|287.6643.peg.1766 and (fig|287.6643.peg.4377 or fig|287.6643.peg.2193)

71. 14-methyl-hexa-decanoyl-ACP:[acyl-carrier-protein] transferase (rxn05452_c0), EC 2.3.1.0
   CoA + 2 H+ + 14-methyl-hexa-decanoyl-ACP <-> fa12coa + ACP  (cytosol_0)
   Genes: fig|287.6643.peg.236 or fig|287.6643.peg.2189

72. anteisoheptadecanoyl-1-acylglycerol-3-phosphate O-acyltransferase (rxn10215_c0), EC 2.3.1.51
   fa12coa + 1-anteisoheptadecanoyl-sn-glycerol 3-phosphate -> CoA + H+ + 1,2-dianteisoheptadecanoyl-sn-glycerol 3-phosphate  (cytosol_0)
   Genes: fig|287.6643.peg.420

73. anteisoheptadecanoyl-Diacylglycerol kinase (rxn10254_c0), EC 2.7.1.107
   ATP + 1,2-Dianteisoheptadecanoyl-sn-glycerol <-> ADP + 1,2-dianteisoheptadecanoyl-sn-glycerol 3-phosphate  (cytosol_0)
   Genes: fig|287.6643.peg.1485

74. anteisoheptadecanoyl-phosphatidate cytidylyltransferase (rxn10221_c0), EC 2.7.7.41
   CTP + 1,2-dianteisoheptadecanoyl-sn-glycerol 3-phosphate <-> PPi + H+ + CDP-1,2-dianteisoheptadecanoylglycerol  (cytosol_0)
   Genes: fig|287.6643.peg.3001 or fig|287.6643.peg.1436

75. anteisoheptadecanoyl-CDPdiacylglycerol-serine O-phosphatidyltransferase (rxn10227_c0), EC 2.7.8.8
   L-Serine + CDP-1,2-dianteisoheptadecanoylglycerol -> CMP + 2 H+ + Dianteisoheptadecanoylphosphatidylserine  (cytosol_0)
   Genes: fig|287.6643.peg.5604

76. anteisoheptadecanoyl-phosphatidylserine decarboxylase (rxn10233_c0), EC 4.1.1.65
   2 H+ + Dianteisoheptadecanoylphosphatidylserine <-> CO2 + Dianteisoheptadecanoylphosphatidylethanolamine  (cytosol_0)
   Genes: fig|287.6643.peg.5879

77. anteisoheptadecanoyl-CDPdiacylglycerol:sn-glycerol-3-phosphate 3-phosphatidyltransferase (rxn10260_c0), EC 2.7.8.5
   Glycerol-3-phosphate + CDP-1,2-dianteisoheptadecanoylglycerol <-> CMP + Dianteisoheptadecanoylphosphatidylglycerophosphate  (cytosol_0)
   Genes: fig|287.6643.peg.2785

78. anteisoheptadecanoyl-Phosphatidylglycerophosphate phosphohydrolase (rxn10266_c0), EC 3.1.3.27
   H2O + Dianteisoheptadecanoylphosphatidylglycerophosphate -> Phosphate + H+ + Dianteisoheptadecanoylphosphatidylglycerol  (cytosol_0)
   Genes: fig|287.6643.peg.986

79. anteisoheptadecanoyl-cardiolipin synthase (rxn10338_c0)
   2 Dianteisoheptadecanoylphosphatidylglycerol -> Glycerol + Anteisoheptadecanoylcardiolipin (B. subtilis)  (cytosol_0)
   Genes: unknown gene

80. anteisoheptadecanoyl-glycerol-3-phosphate O-acyltransferase (rxn10206_c0), EC 2.3.1.15
   Glycerol-3-phosphate + fa12coa -> CoA + 1-anteisoheptadecanoyl-sn-glycerol 3-phosphate  (cytosol_0)
   Genes: fig|287.6643.peg.1414

81. 12-methyl-tetra-decanoyl-ACP:[acyl-carrier-protein] transferase (rxn05451_c0), EC 2.3.1.0
   CoA + 2 H+ + 12-methyl-tetra-decanoyl-ACP <-> fa4coa + ACP  (cytosol_0)
   Genes: fig|287.6643.peg.2189 or fig|287.6643.peg.236

82. anteisopentadecanoyl-glycerol-3-phosphate O-acyltransferase (rxn10209_c0), EC 2.3.1.15
   Glycerol-3-phosphate + fa4coa -> CoA + 1-anteisopentadecanoyl-sn-glycerol 3-phosphate  (cytosol_0)
   Genes: fig|287.6643.peg.1414

83. anteisopentadecanoyl-1-acylglycerol-3-phosphate O-acyltransferase (rxn10218_c0), EC 2.3.1.51
   fa4coa + 1-anteisopentadecanoyl-sn-glycerol 3-phosphate -> CoA + H+ + 1,2-dianteisopentadecanoyl-sn-glycerol 3-phosphate  (cytosol_0)
   Genes: fig|287.6643.peg.420

84. anteisopentadecanoyl-phosphatidate cytidylyltransferase (rxn10224_c0), EC 2.7.7.41
   CTP + 1,2-dianteisopentadecanoyl-sn-glycerol 3-phosphate <-> PPi + H+ + CDP-1,2-dianteisopentadecanoylglycerol  (cytosol_0)
   Genes: fig|287.6643.peg.1436 or fig|287.6643.peg.3001

85. anteisopentadecanoyl-CDPdiacylglycerol-serine O-phosphatidyltransferase (rxn10230_c0), EC 2.7.8.8
   L-Serine + CDP-1,2-dianteisopentadecanoylglycerol -> CMP + 2 H+ + Dianteisopentadecanoylphosphatidylserine  (cytosol_0)
   Genes: fig|287.6643.peg.5604

86. anteisopentadecanoyl-phosphatidylserine decarboxylase (rxn10236_c0), EC 4.1.1.65
   2 H+ + Dianteisopentadecanoylphosphatidylserine <-> CO2 + Dianteisopentadecanoylphosphatidylethanolamine  (cytosol_0)
   Genes: fig|287.6643.peg.5879

87. anteisopentadecanoyl-CDPdiacylglycerol:sn-glycerol-3-phosphate 3-phosphatidyltransferase (rxn10263_c0), EC 2.7.8.5
   Glycerol-3-phosphate + CDP-1,2-dianteisopentadecanoylglycerol <-> CMP + Dianteisopentadecanoylphosphatidylglycerophosphate  (cytosol_0)
   Genes: fig|287.6643.peg.2785

88. anteisopentadecanoyl-Phosphatidylglycerophosphate phosphohydrolase (rxn10269_c0), EC 3.1.3.27
   H2O + Dianteisopentadecanoylphosphatidylglycerophosphate -> Phosphate + H+ + Dianteisopentadecanoylphosphatidylglycerol  (cytosol_0)
   Genes: fig|287.6643.peg.986

89. anteisopentadecanoyl-Diacylglycerol kinase (rxn10257_c0), EC 2.7.1.107
   ATP + 1,2-Dianteisopentadecanoyl-sn-glycerol <-> ADP + 1,2-dianteisopentadecanoyl-sn-glycerol 3-phosphate  (cytosol_0)
   Genes: fig|287.6643.peg.1485

90. 12-methyl-tridecanoyl-ACP:[acyl-carrier-protein] transferase (rxn05455_c0), EC 2.3.1.0
   CoA + 2 H+ + 12-methyl-tridecanoyl-ACP <-> fa1coa + ACP  (cytosol_0)
   Genes: fig|287.6643.peg.2189 or fig|287.6643.peg.236

91. isotetradecanoyl-1-acylglycerol-3-phosphate O-acyltransferase (rxn10216_c0), EC 2.3.1.51
   fa1coa + 1-isotetradecanoyl-sn-glycerol 3-phosphate -> CoA + H+ + 1,2-diisotetradecanoyl-sn-glycerol 3-phosphate  (cytosol_0)
   Genes: fig|287.6643.peg.420

92. isotetradecanoyl-phosphatidate cytidylyltransferase (rxn10222_c0), EC 2.7.7.41
   CTP + 1,2-diisotetradecanoyl-sn-glycerol 3-phosphate <-> PPi + H+ + CDP-1,2-diisotetradecanoylglycerol  (cytosol_0)
   Genes: fig|287.6643.peg.3001 or fig|287.6643.peg.1436

93. isotetradecanoyl-CDPdiacylglycerol-serine O-phosphatidyltransferase (rxn10228_c0), EC 2.7.8.8
   L-Serine + CDP-1,2-diisotetradecanoylglycerol -> CMP + 2 H+ + Diisotetradecanoylphosphatidylserine  (cytosol_0)
   Genes: fig|287.6643.peg.5604

94. isotetradecanoyl-phosphatidylserine decarboxylase (rxn10234_c0), EC 4.1.1.65
   2 H+ + Diisotetradecanoylphosphatidylserine <-> CO2 + Diisotetradecanoylphosphatidylethanolamine  (cytosol_0)
   Genes: fig|287.6643.peg.5879

95. isotetradecanoyl-CDPdiacylglycerol:sn-glycerol-3-phosphate 3-phosphatidyltransferase (rxn10261_c0), EC 2.7.8.5
   Glycerol-3-phosphate + CDP-1,2-diisotetradecanoylglycerol <-> CMP + Diisotetradecanoylphosphatidylglycerophosphate  (cytosol_0)
   Genes: fig|287.6643.peg.2785

96. isotetradecanoyl-Phosphatidylglycerophosphate phosphohydrolase (rxn10267_c0), EC 3.1.3.27
   H2O + Diisotetradecanoylphosphatidylglycerophosphate -> Phosphate + H+ + Diisotetradecanoylphosphatidylglycerol  (cytosol_0)
   Genes: fig|287.6643.peg.986

97. isotetradecanoyl-Diacylglycerol kinase (rxn10255_c0), EC 2.7.1.107
   ATP + 1,2-Diisotetradecanoyl-sn-glycerol <-> ADP + 1,2-diisotetradecanoyl-sn-glycerol 3-phosphate  (cytosol_0)
   Genes: fig|287.6643.peg.1485

98. isotetradecanoyl-glycerol-3-phosphate O-acyltransferase (rxn10207_c0), EC 2.3.1.15
   Glycerol-3-phosphate + fa1coa -> CoA + 1-isotetradecanoyl-sn-glycerol 3-phosphate  (cytosol_0)
   Genes: fig|287.6643.peg.1414

99. 15-methyl-hexa-decanoyl-ACP:[acyl-carrier-protein] transferase (rxn05454_c0), EC 2.3.1.0
   CoA + 2 H+ + 15-methyl-hexa-decanoyl-ACP <-> fa11coa + ACP  (cytosol_0)
   Genes: fig|287.6643.peg.236 or fig|287.6643.peg.2189

100. isoheptadecanoyl-glycerol-3-phosphate O-acyltransferase (rxn10205_c0), EC 2.3.1.15
   Glycerol-3-phosphate + fa11coa -> CoA + 1-isoheptadecanoyl-sn-glycerol 3-phosphate  (cytosol_0)
   Genes: fig|287.6643.peg.1414

101. isoheptadecanoyl-1-acylglycerol-3-phosphate O-acyltransferase (rxn10214_c0), EC 2.3.1.51
   fa11coa + 1-isoheptadecanoyl-sn-glycerol 3-phosphate -> CoA + H+ + 1,2-diisoheptadecanoyl-sn-glycerol 3-phosphate  (cytosol_0)
   Genes: fig|287.6643.peg.420

102. isoheptadecanoyl-Diacylglycerol kinase (rxn10253_c0), EC 2.7.1.107
   ATP + 1,2-Diisoheptadecanoyl-sn-glycerol <-> ADP + 1,2-diisoheptadecanoyl-sn-glycerol 3-phosphate  (cytosol_0)
   Genes: fig|287.6643.peg.1485

103. isoheptadecanoyl-phosphatidate cytidylyltransferase (rxn10220_c0), EC 2.7.7.41
   CTP + 1,2-diisoheptadecanoyl-sn-glycerol 3-phosphate <-> PPi + H+ + CDP-1,2-diisoheptadecanoylglycerol  (cytosol_0)
   Genes: fig|287.6643.peg.1436 or fig|287.6643.peg.3001

104. isoheptadecanoyl-CDPdiacylglycerol-serine O-phosphatidyltransferase (rxn10226_c0), EC 2.7.8.8
   L-Serine + CDP-1,2-diisoheptadecanoylglycerol -> CMP + 2 H+ + Diisoheptadecanoylphosphatidylserine  (cytosol_0)
   Genes: fig|287.6643.peg.5604

105. isoheptadecanoyl-phosphatidylserine decarboxylase (rxn10232_c0), EC 4.1.1.65
   2 H+ + Diisoheptadecanoylphosphatidylserine <-> CO2 + Diisoheptadecanoylphosphatidylethanolamine  (cytosol_0)
   Genes: fig|287.6643.peg.5879

106. isoheptadecanoyl-CDPdiacylglycerol:sn-glycerol-3-phosphate 3-phosphatidyltransferase (rxn10259_c0), EC 2.7.8.5
   Glycerol-3-phosphate + CDP-1,2-diisoheptadecanoylglycerol <-> CMP + Diisoheptadecanoylphosphatidylglycerophosphate  (cytosol_0)
   Genes: fig|287.6643.peg.2785

107. isoheptadecanoyl-Phosphatidylglycerophosphate phosphohydrolase (rxn10265_c0), EC 3.1.3.27
   H2O + Diisoheptadecanoylphosphatidylglycerophosphate -> Phosphate + H+ + Diisoheptadecanoylphosphatidylglycerol  (cytosol_0)
   Genes: fig|287.6643.peg.986

108. isoheptadecanoyl-cardiolipin synthase (rxn10337_c0)
   2 Diisoheptadecanoylphosphatidylglycerol -> Isoheptadecanoylcardiolipin (B. subtilis) + Glycerol  (cytosol_0)
   Genes: unknown gene

109. 3-methylbutanoyl-CoA:[acyl-carrier-protein] transferase (rxn05383_c0), EC 2.3.1.0
   Isovaleryl-CoA + ACP <-> CoA + H+ + isovaleryl-ACP  (cytosol_0)
   Genes: fig|287.6643.peg.236 or fig|287.6643.peg.2189

110. 3-methylbutanoyl-ACP:malonyl-[acyl-carrier-protein] C-acyltransferase (decarboxylating) (rxn05384_c0), EC 2.3.1.0
   Malonyl-acyl-carrierprotein- + isovaleryl-ACP -> CO2 + ACP + 5-methyl-3-oxo-hexanoyl-ACP  (cytosol_0)
   Genes: (fig|287.6643.peg.4377 or fig|287.6643.peg.2193) and fig|287.6643.peg.1766

111. fatty-acyl-ACP synthase (n-C14:0ACP), mitochondrial (rxn09436_c0)
   CO2 + ACP + H2O + Myristoyl-ACP + 2 NADP -> Dodecanoyl-ACP + Malonyl-acyl-carrierprotein- + 2 NADPH + 2 H+  (cytosol_0)
   Genes: unknown gene

112. 1-tetradecanoyl-sn-glycerol 3-phosphate O-acyltransferase (n-C12:0) (rxn08083_c0), EC 2.3.1.51
   H+ + Dodecanoyl-ACP + 1-dodecanoyl-sn-glycerol 3-phosphate -> ACP + 1,2-didodecanoyl-sn-glycerol 3-phosphate  (cytosol_0)
   Genes: fig|287.6643.peg.420

113. CDP-diacylglycerol synthetase (n-C12:0) (rxn08306_c0), EC 2.7.7.41
   CTP + 1,2-didodecanoyl-sn-glycerol 3-phosphate <-> PPi + H+ + CDP-1,2-didodecanoylglycerol  (cytosol_0)
   Genes: fig|287.6643.peg.3001 or fig|287.6643.peg.1436

114. Phosphatidylserine syntase (n-C12:0) (rxn09205_c0), EC 2.7.8.8
   L-Serine + CDP-1,2-didodecanoylglycerol -> CMP + 2 H+ + phosphatidylserine didodecanoyl  (cytosol_0)
   Genes: fig|287.6643.peg.5604

115. Phosphatidylserine decarboxylase (n-C12:0) (rxn09197_c0), EC 4.1.1.65
   2 H+ + phosphatidylserine didodecanoyl <-> CO2 + phosphatidylethanolamine didodecanoyl  (cytosol_0)
   Genes: fig|287.6643.peg.5879

116. Phosphatidylglycerol synthase (n-C12:0) (rxn09108_c0), EC 2.7.8.5
   Glycerol-3-phosphate + CDP-1,2-didodecanoylglycerol <-> CMP + Phosphatidylglycerophosphate didodecanoyl  (cytosol_0)
   Genes: fig|287.6643.peg.2785

117. phosphatidylglycerol phosphate phosphatase (n-C14:0) (rxn09101_c0), EC 3.1.3.27
   H2O + Phosphatidylglycerophosphate didodecanoyl -> Phosphate + H+ + Phosphatidylglycerol didodecanoyl  (cytosol_0)
   Genes: fig|287.6643.peg.986

118. diacylglycerol kinase (n-C12:0) (rxn08294_c0), EC 2.7.1.107
   ATP + 1,2-Diacyl-sn-glycerol didodecanoyl <-> ADP + 1,2-didodecanoyl-sn-glycerol 3-phosphate  (cytosol_0)
   Genes: fig|287.6643.peg.1485

119. glycerol-3-phosphate acyltransferase (C12:0) (rxn08546_c0), EC 2.3.1.15
   Glycerol-3-phosphate + Dodecanoyl-ACP -> ACP + 1-dodecanoyl-sn-glycerol 3-phosphate  (cytosol_0)
   Genes: fig|287.6643.peg.1414

120. Lysophospholipase L1 (2-acylglycerophosphotidate, n-C12:0) (periplasm) (rxn08796_c0), EC 3.1.1.5
   H2O + 1-dodecanoyl-sn-glycerol 3-phosphate <-> H+ + Glycerol-3-phosphate + ddca  (cytosol_0)
   Genes: fig|287.6643.peg.367 or fig|287.6643.peg.1802

121. Lysophospholipase L2 (2-acylglycerophosphotidate, n-C12:0) (rxn08817_c0), EC 3.1.1.5
   H2O + 2-dodecanoyl-sn-glycerol 3-phosphate <-> 2 H+ + Glycerol-3-phosphate + ddca  (cytosol_0)
   Genes: fig|287.6643.peg.367 or fig|287.6643.peg.1802

122. Lysophospholipase L2 (2-acylglycerophosphotidate, n-C18:1) (rxn08823_c0), EC 3.1.1.5
   H2O + 2-octadec-11-enoyl-sn-glycerol 3-phosphate <-> 2 H+ + Glycerol-3-phosphate + octadecenoate  (cytosol_0)
   Genes: fig|287.6643.peg.367 or fig|287.6643.peg.1802

123. Lysophospholipase L1 (2-acylglycerophosphotidate, n-C18:1) (periplasm) (rxn08802_c0), EC 3.1.1.5
   H2O + 1-octadec-11-enoyl-sn-glycerol 3-phosphate <-> 2 H+ + Glycerol-3-phosphate + octadecenoate  (cytosol_0)
   Genes: fig|287.6643.peg.1802 or fig|287.6643.peg.367

124. Lysophospholipase L1 (2-acylglycerophosphotidate, n-C16:0) (periplasm) (rxn08799_c0), EC 3.1.1.5
   H2O + 1-hexadecanoyl-sn-glycerol 3-phosphate <-> 2 H+ + Glycerol-3-phosphate + Palmitate  (cytosol_0)
   Genes: fig|287.6643.peg.1802 or fig|287.6643.peg.367

125. glycerol-3-phosphate acyltransferase (C18:0) (rxn08551_c0), EC 2.3.1.15
   H+ + Glycerol-3-phosphate + Octadecanoyl-ACP -> ACP + 1-octadecanoyl-sn-glycerol 3-phosphate  (cytosol_0)
   Genes: fig|287.6643.peg.1414

126. Lysophospholipase L1 (2-acylglycerophosphotidate, n-C18:0) (periplasm) (rxn08801_c0), EC 3.1.1.5
   H2O + 1-octadecanoyl-sn-glycerol 3-phosphate <-> H+ + Glycerol-3-phosphate + ocdca  (cytosol_0)
   Genes: fig|287.6643.peg.367 or fig|287.6643.peg.1802

127. Phosphatidylglycerol synthase (n-C16:0) (rxn09111_c0), EC 2.7.8.5
   Glycerol-3-phosphate + CDP-1,2-dihexadecanoylglycerol <-> CMP + Phosphatidylglycerophosphate dihexadecanoyl  (cytosol_0)
   Genes: fig|287.6643.peg.2785

128. phosphatidylglycerol phosphate phosphatase (n-C16:0) (rxn09104_c0), EC 3.1.3.27
   H2O + Phosphatidylglycerophosphate dihexadecanoyl -> Phosphate + H+ + Phosphatidylglycerol dihexadecanoyl  (cytosol_0)
   Genes: fig|287.6643.peg.986

129. Phosphatidylglycerol synthase (n-C18:1) (rxn09114_c0), EC 2.7.8.5
   Glycerol-3-phosphate + CDP-1,2-dioctadec-11-enoylglycerol <-> CMP + Phosphatidylglycerophosphate dioctadec-11-enoyl  (cytosol_0)
   Genes: fig|287.6643.peg.2785

130. phosphatidylglycerol phosphate phosphatase (n-C18:1) (rxn09107_c0), EC 3.1.3.27
   H2O + Phosphatidylglycerophosphate dioctadec-11-enoyl -> Phosphate + H+ + Phosphatidylglycerol dioctadec-11-enoyl  (cytosol_0)
   Genes: fig|287.6643.peg.986

131. Lysophospholipase L2 (2-acylglycerophosphotidate, n-C18:0) (rxn08822_c0), EC 3.1.1.5
   H2O + 2-octadecanoyl-sn-glycerol 3-phosphate <-> 2 H+ + Glycerol-3-phosphate + ocdca  (cytosol_0)
   Genes: fig|287.6643.peg.1802 or fig|287.6643.peg.367

132. sn-glycerol 3-phosphate:ubiquinone oxidoreductase (rxn14017_c0), EC 1.1.5.3
   Glycerol-3-phosphate + Q <-> Glycerone-phosphate + QH2  (cytosol_0)
   Genes: fig|287.6643.peg.5917

133. sn-glycerol 3-phosphate:quinone oxidoreductase (rxn14229_c0), EC 1.1.5.3
   Glycerol-3-phosphate + Chinone <-> Glycerone-phosphate + Quinol  (cytosol_0)
   Genes: fig|287.6643.peg.5917

134. Glycerone phosphate phosphohydrolase (alkaline optimum) (rxn00743_c0), EC 3.1.3.1, 3.1.3.2
   H2O + Glycerone-phosphate -> Phosphate + Glycerone  (cytosol_0)
   Genes: fig|287.6643.peg.1809

135. Lysophospholipase L2 (2-acylglycerophosphotidate, n-C16:1) (rxn08821_c0), EC 3.1.1.5
   H2O + 2-hexadec-9-enoyl-sn-glycerol 3-phosphate <-> 2 H+ + Glycerol-3-phosphate + hexadecenoate  (cytosol_0)
   Genes: fig|287.6643.peg.1802 or fig|287.6643.peg.367